One subsystem of filtered-Reactions.tbl (DriesClose/Validation-PaRMMoSaHN), a genome-scale metabolic model of an organism or community that the file does not name: 4 reactions and 5 genes.

reaction | equation | compartment | EC | gene rule | PMID
1-Deoxy-D-xylulose-5-phosphate pyruvate-lyase (carboxylating) | H+ + Pyruvate + Glyceraldehyde3-phosphate => CO2 + 1-deoxy-D-xylulose5-phosphate | cytosol | 2.2.1.7, 4.1.3.37 | HFBJIN_08795 | -
thiazole synthase | 1-deoxy-D-xylulose5-phosphate + C-terminal Gly-NH-CH(2)-C(O)SH residue + Iminoglycine => 2 H2O + (2R,5Z)-4-methyl-5-[2-(phosphonatooxy)ethylidene]-2,5-dihydro-1,3-thiazole-2-carboxylate + C-terminal Gly-Gly residue | cytosol | 2.8.1.10 | HFBJIN_08230 | -
RXN-9787 | L-Cysteine + a [ThiI sulfur-carrier protein]-L-cysteine => L-Alanine + a ThiI persulfide | cytosol | 2.8.1.7 | HFBJIN_06210 or HFBJIN_07315 or HFBJIN_09560 | -
RXN-9788 | 2 Reducedferredoxin + a ThiI persulfide + Adenylated-ThiS-Proteins => AMP + 2 Oxidizedferredoxin + a [ThiI sulfur-carrier protein]-L-cysteine + C-terminal Gly-NH-CH(2)-C(O)SH residue | cytosol | 2.8.1.7 | HFBJIN_06210 or HFBJIN_07315 or HFBJIN_09560 | -

Subsystem: thiazole component of thiamine diphosphate biosynthesis II